Fatty acid oxidation in Cronobacter sakazakii 701
Subsystem of AGORA2 Cronobacter sakazakii 701, a genome-scale metabolic model of Cronobacter sakazakii 701, version 2.01. It holds 10 reactions and 9 genes.

1. acetyl-CoA C-acyltransferase (butanoyl-CoA) (r), EC 2.3.1.16
   Acetyl-CoA + Butanoyl-CoA <-> 3-Oxohexanoyl-CoA + Coenzyme A  (cytosol)
   Genes: (BN129_RS22675 or WP_004385505.1) or BN129_RS22675
   MetaNetX MNXR343

2. acetyl-CoA C-acyltransferase (hexanoyl-CoA) (r), EC 2.3.1.16
   Acetyl-CoA + Hexanoyl-CoA (n-C6:0CoA) <-> 3-Oxooctanoyl-CoA + Coenzyme A  (cytosol)
   Genes: WP_004385505.1 or BN129_RS22675
   MetaNetX MNXR344

3. acetyl-CoA C-acyltransferase (octanoyl-CoA) (r), EC 2.3.1.16
   Acetyl-CoA + Octanoyl-CoA (n-C8:0CoA) <-> 3-Oxodecanoyl-CoA + Coenzyme A  (cytosol)
   Genes: BN129_RS22675 or WP_004385505.1
   MetaNetX MNXR345

4. acetyl-CoA C-acyltransferase (decanoyl-CoA) (r), EC 2.3.1.16
   Acetyl-CoA + Decanoyl-CoA (n-C10:0CoA) <-> 3-Oxododecanoyl-CoA + Coenzyme A  (cytosol)
   Genes: WP_004385505.1 or BN129_RS22675
   MetaNetX MNXR346

5. acetyl-CoA C-acyltransferase (dodecanoyl-CoA) (r), EC 2.3.1.16
   Acetyl-CoA + Dodecanoyl-CoA (n-C12:0CoA) <-> 3-Oxotetradecanoyl-CoA + Coenzyme A  (cytosol)
   Genes: WP_004385505.1 or BN129_RS22675
   MetaNetX MNXR347

6. acetyl-CoA C-acyltransferase (tetradecanoyl-CoA) (r), EC 2.3.1.16
   Acetyl-CoA + Tetradecanoyl-CoA (n-C14:0CoA) <-> 3-oxopalmitoyl-CoA(4-) + Coenzyme A  (cytosol)
   Genes: BN129_RS22675 or WP_004385505.1
   MetaNetX MNXR348

7. Acetyl Coenzyme A Acp Transacylase, EC 2.3.1.38
   acyl carrier protein + Acetyl-CoA <-> Acetyl-ACP + Coenzyme A  (cytosol)
   Genes: BN129_RS08290 and BN129_RS08320
   MetaNetX MNXR35617

8. (3S)-3-Hydroxyacyl-CoA:NAD+ oxidoreductase
   (S)-3-Hydroxyacyl-CoA + Nicotinamide adenine dinucleotide <-> 3-Oxoacyl-CoA + proton + Nicotinamide adenine dinucleotide - reduced  (cytosol)
   Genes: BN129_RS22680

9. Malonyl Coenzyme A-Acp Transacylase, EC 2.3.1.85
   acyl carrier protein + Malonyl-CoA <-> Coenzyme A + Malonyl-[acyl-carrier protein]  (cytosol)
   Genes: BN129_RS08295 or WP_004385194.1
   MetaNetX MNXR35619

10. Palmitoyl-CoA:retinol O-acyltransferase
   O2 + Palmitoyl-CoA (n-C16:0CoA) + All-trans-Retinol -> Retinyl Palmitate + Coenzyme A + Water  (cytosol)
   Genes: BN129_RS15000 or WP_044594720.1

Genes: BN129_RS22675, WP_004385505.1, BN129_RS08290, BN129_RS08320, BN129_RS22680, BN129_RS08295, WP_004385194.1, BN129_RS15000, WP_044594720.1